CA (cumbof/muODE): acetate and ATP formation from acetyl-CoA I
Organism: an organism or community that the file does not name
3 reactions and 3 genes.

- Phosphate + Acetyl-CoA <=> CoA + Acetylphosphate in the cytosol. acetyl-CoA:phosphate acetyltransferase (EC 2.3.1.8), encoded by AAVN02000001_1_332. KEGG R00230; MetaNetX MNXR103319.
- ATP + Acetate <=> ADP + Acetylphosphate in the cytosol. ATP:acetate phosphotransferase (EC 2.7.2.1), encoded by AAVN02000001_1_336 or AAVN02000001_1_337. KEGG R00315; MetaNetX MNXR95269.
- ATP + Propionate <=> ADP + Propionyl phosphate in the cytosol. ATP:propanoate phosphotransferase (EC 2.7.2.15, 2.7.2.1), encoded by AAVN02000001_1_336 or AAVN02000001_1_337. KEGG R01353; MetaNetX MNXR106946.

Genes: AAVN02000001_1_332, AAVN02000001_1_336, AAVN02000001_1_337